Cardiolipin Biosynthesis CL(a-15:0/a-17:0/25:0/a-25:0) (SMP0419309)

Organism: Mus musculus
Category: Metabolite Pathway / Metabolic

Summary:
Cardiolipin (CL) is an important component of the inner mitochondrial membrane where it constitutes about 20% of the total lipid composition. It is essential for the optimal function of numerous enzymes that are involved in mitochondrial energy metabolism (Wikipedia). Cardiolipin biosynthesis occurs mainly in the mitochondria, but there also exists an alternative synthesis route for CDP-diacylglycerol that takes place in the endoplasmic reticulum. This second route may supplement this pathway. All membrane-localized enzymes are coloured dark green in the image. First, dihydroxyacetone phosphate (or glycerone phosphate) from glycolysis is used by the cytosolic enzyme glycerol-3-phosphate dehydrogenase [NAD(+)] to synthesize sn-glycerol 3-phosphate. Second, the mitochondrial outer membrane enzyme glycerol-3-phosphate acyltransferase esterifies an acyl-group to the sn-1 position of sn-glycerol 3-phosphate to form 1-acyl-sn-glycerol 3-phosphate (lysophosphatidic acid or LPA). Third, the enzyme 1-acyl-sn-glycerol-3-phosphate acyltransferase converts LPA into phosphatidic acid (PA or 1,2-diacyl-sn-glycerol 3-phosphate) by esterifying an acyl-group to the sn-2 position of the glycerol backbone. PA is then transferred to the inner mitochondrial membrane to continue cardiolipin synthesis. Fourth, magnesium-dependent phosphatidate cytidylyltransferase catalyzes the conversion of PA into CDP-diacylglycerol. Fifth, CDP-diacylglycerol--glycerol-3-phosphate 3-phosphatidyltransferase synthesizes phosphatidylglycerophosphate (PGP). Sixth, phosphatidylglycerophosphatase and protein-tyrosine phosphatase dephosphorylates PGP to form phosphatidylglycerol (PG). Last, cardiolipin synthase catalyzes the synthesis of cardiolipin by transferring a phosphatidyl group from a second CDP-diacylglycerol to PG. It requires a divalent metal cation cofactor.

References:
PMID 3027100, PMID 3755721, PMID 3015943, PMID 1721057, PMID 16682971, PMID 16141072